Glycine, serine and threonine metabolism in an organism or community that the file does not name
Subsystem of SRR9220556.asm1 (Gibbons-Lab/2021_microbiome_course_data), a genome-scale metabolic model of an organism or community that the file does not name. It holds 8 reactions and 15 genes.
The model file names no subsystems; reactions are grouped by the subsystem or pathway that their identifiers have in BiGG, VMH, KEGG or MetaCyc, so a group may be only a fragment of its pathway.

reaction | equation | compartment | EC | gene rule | PMID
CHOLD3 | Choline + NADP+ → Betaine aldehyde + H+ + NADPH | cytosol | - | k141_159_35 or k141_77_4 | -
BEF | Betaine aldehyde + FAD + H2O → FADH2 + Glycine betaine + H+ | cytosol | - | k141_5_60 | -
BETALDHx: Betaine-aldehyde dehydrogenase | Betaine aldehyde + H2O + NAD+ → Glycine betaine + 2 H+ + NADH | cytosol | 1.2.1.8 | k141_129_42 or k141_178_153 or k141_5_59 | -
DABAAT | L-2,4-Diaminobutanoate + 2-Oxoglutarate + H+ → L-Aspartate 4-semialdehyde + L-Glutamate | cytosol | 2.6.1.76 | k141_106_105 | -
GCCa: Glycine-cleavage complex | Glycine + H+ + Lipoylprotein S2X → S Aminomethyldihydrolipoylprotein CH6NS2X + CO2 | cytosol | 1.4.4.2 | k141_82_66 or (k141_82_66 and k141_82_67) or (k141_82_66 and k141_82_68) or (k141_34_25 and k141_82_66 and k141_82_67) | -
OBDHc: 2-Oxobutanoate dehydrogenase, cytosolic | 2-Oxobutanoate + CoA + NAD+ → CO2 + NADH + Propanoyl-CoA | cytosol | - | (k141_34_25 and k141_34_26) or (k141_34_26 and k141_5_66) | -
SERR: Serine racemase | L-Serine ⇌ D-Serine | cytosol | 5.1.1.10, 5.1.1.18 | k141_135_86 | -
SER_AL: L-serine ammonia-lyase | L-Serine → H+ + Ammonia + Pyruvate | cytosol | 4.3.1.15, 4.3.1.17, 4.3.1.19 | k141_97_8 | -

Genes: k141_5_60, k141_129_42, k141_178_153, k141_5_59, k141_159_35, k141_77_4, k141_106_105, k141_82_66, k141_82_67, k141_82_68, k141_34_25, k141_34_26, k141_5_66, k141_135_86, k141_97_8